metaCyc (sthiele/pyasp): anhydromuropeptides recycling II
Organism: an organism or community that the file does not name
5 reactions.
The model file names no subsystems; reactions are grouped by the subsystem or pathway that their identifiers have in BiGG, VMH, KEGG or MetaCyc, so a group may be only a fragment of its pathway.

- GlcNAc-1,6-anhMurNAc-L-Ala-gamma-D-Glu-DAP-D-Ala: C37H58N7O20 + H2O: H2O <-> glcNAc-1,6-anhMurNAc: C19H30N2O12 + L-Ala-gamma-D-Glu-DAP-D-Ala: C18H30N5O9 in the CCO-CYTOSOL. N-acetylmuramic acid L-alanine amidase, no gene assigned.
- glcNAc-1,6-anhMurNAc: C19H30N2O12 + H2O: H2O <-> H+: H + 1,6-anhydro-N-acetylmuramate: C11H16NO7 + N-acetyl-beta-D-glucosamine: C8H15NO6 in the CCO-CYTOSOL. RXN0-5226, no gene assigned.
- 1,6-anhydro-N-acetylmuramate: C11H16NO7 + ATP: C10H13N5O13P3 + H2O: H2O <-> 2 H+: H + N-acetylmuramate 6-phosphate: C11H17NO11P + ADP: C10H12N5O10P2 in the CCO-CYTOSOL. ATP:1,6-anhydro-N-acetyl-beta-muramate 6-phosphotransferase, no gene assigned.
- UDP-N-acetylmuramate: C20H28N3O19P2 + L-Ala-D-Glu-meso-A2pm: C15H25N4O8 + ATP: C10H13N5O13P3 <-> 2 H+: H + UDP-N-acetylmuramoyl-L-alanyl-D-glutamyl-meso-2,6-diaminopimelate: C35H51N7O26P2 + ADP: C10H12N5O10P2 + phosphate: HO4P in the CCO-CYTOSOL. RXN0-2361, no gene assigned.
- L-Ala-gamma-D-Glu-DAP-D-Ala: C18H30N5O9 + H2O: H2O <-> L-Ala-gamma-D-Glu-Dap: C15H25N4O8 + D-alanine: C3H7NO2 in the CCO-CYTOSOL. L-lysyl-D-alanine carboxypeptidase, no gene assigned.